Thiamine metabolism in Streptococcus pneumoniae SPN072838
Subsystem of AGORA2 Streptococcus pneumoniae SPN072838, a genome-scale metabolic model of Streptococcus pneumoniae SPN072838, version 2.01. It holds 9 reactions and 12 genes.

1. tRNA uracil 4-sulfurtransferase
   Adenylyl-[ThiS protein] + S-sulfanylcysteine-[IscS protein] + Nicotinamide adenine dinucleotide phosphate - reduced <=> AMP + HS-[IscS protein] + Nicotinamide adenine dinucleotide phosphate + Thiocarboxy-[ThiS protein]  (cytosol)
   Genes: 869305.3.1825_15.peg

2. thiazole phosphate synthesis
   ATP + L-cysteine + 1-deoxy-D-xylulose 5-phosphate + L-tyrosine => 4-Hydroxy-benzyl alcohol + 4-Methyl-5-(2-phosphoethyl)-thiazole + L-alanine + AMP + Carbon dioxide + Water + proton + Diphosphate  (cytosol)
   Genes: unknown genes and SPN072838_RS08315 and unknown genes
   MetaNetX MNXR69971

3. thiamine-phosphate diphosphorylase, EC 2.5.1.3
   2-Methyl-4-amino-5-hydroxymethylpyrimidine diphosphate + 4-Methyl-5-(2-phosphoethyl)-thiazole + proton => Diphosphate + Thiamin monophosphate  (cytosol)
   Genes: SPN072838_RS10145 or SPN072838_RS10180
   MetaNetX MNXR55960

4. Thiamine-phosphate diphosphorylase
   2-Methyl-4-amino-5-hydroxymethylpyrimidine diphosphate + 4-Methyl-5-[2-(phosphonooxy)ethyl]-1,3-thiazole-2-carboxylate + 2 proton <=> Carbon dioxide + Diphosphate + Thiamin monophosphate  (cytosol)
   Genes: 869305.3.1976_5.peg or 869305.3.1983_5.peg

5. Thiamin Pyrophosphokinase (Ec 2.7.6.2)
   ATP + Thiamin => AMP + proton + Thiamine diphosphate  (cytosol)
   Genes: SPN072838_RS01050
   KEGG R00619; MetaNetX MNXR104886

6. thiaminase, EC 3.5.99.2
   Water + Thiamin => 4-Amino-5-hydroxymethyl-2-methylpyrimidine + 4-Methyl-5-(2-hydroxyethyl)-thiazole + proton  (cytosol)
   Genes: SPN072838_RS10160
   MetaNetX MNXR5106

7. hydroxymethylpyrimidine kinase (ATP), EC 2.7.1.49
   4-Amino-5-hydroxymethyl-2-methylpyrimidine + ATP => 4-Amino-2-methyl-5-phosphomethylpyrimidine + ADP + proton  (cytosol)
   Genes: SPN072838_RS10140
   MetaNetX MNXR2985

8. phosphomethylpyrimidine kinase, EC 2.7.4.7
   4-Amino-2-methyl-5-phosphomethylpyrimidine + ATP => 2-Methyl-4-amino-5-hydroxymethylpyrimidine diphosphate + ADP  (cytosol)
   Genes: 869305.3.1975_18.peg
   MetaNetX MNXR69768

9. hydroxyethylthiazole kinase, EC 2.7.1.50
   4-Methyl-5-(2-hydroxyethyl)-thiazole + ATP => 4-Methyl-5-(2-phosphoethyl)-thiazole + ADP + proton  (cytosol)
   Genes: SPN072838_RS10185 or SPN072838_RS10150
   MetaNetX MNXR2946

Genes: SPN072838_RS10185, SPN072838_RS10150, SPN072838_RS10140, 869305.3.1975_18.peg, 869305.3.1825_15.peg, SPN072838_RS08315, SPN072838_RS01050, SPN072838_RS10160, SPN072838_RS10145, SPN072838_RS10180, 869305.3.1976_5.peg, 869305.3.1983_5.peg